Clostridium_perfringens_ATCC_13124_SEED_model (Waschina/gapseqEval): Drug metabolism - other enzymes
Organism: Clostridium perfringens ATCC 13124
4 reactions and 4 genes.
The model file names no subsystems; reactions are grouped by the subsystem or pathway that their identifiers have in BiGG, VMH, KEGG or MetaCyc, so a group may be only a fragment of its pathway.

1. SN38 glucuronide glucuronosohydrolase (rxn11788_c0), EC 3.2.1.31
   H2O + SN-38G ⇌ Glucuronate + SN-38  (cytosol_0)
   Genes: fig|195103.10.peg.171

2. ATP:5-fluorouridine 5'-phosphotransferase (rxn11760_c0), EC 2.7.1.48
   ATP + 5-Fluorouridine ⇌ ADP + 5-Fluorouridine monophosphate  (cytosol_0)
   Genes: fig|195103.10.peg.1014

3. 5 fluorouridine monophosphate diphosphate phospho alpha D ribosyl transferase (rxn11759_c0), EC 2.4.2.10
   PRPP + 5-FU ⇌ PPi + 5-Fluorouridine monophosphate  (cytosol_0)
   Genes: fig|195103.10.peg.649

4. 5'-deoxy-5-fluorocytidine aminohydrolase (rxn11749_c0), EC 3.5.4.5
   H2O + H+ + 5'-Deoxy-5-fluorocytidine ⇌ NH3 + Doxifluridine  (cytosol_0)
   Genes: fig|195103.10.peg.2022